One subsystem of Pelethosoma_sp944332155_corn_gapFilled_adapted (ParkinsonLab/Chicken_microbiome), a genome-scale metabolic model of an organism or community that the file does not name: 3 reactions and 1 gene.

- H+ + NADH + Maleylacetate => NAD + 3-Oxoadipate in the cytosol. 3-oxoadipate:NAD+ oxidoreductase (EC 1.3.1.32), encoded by k141_42_3164_1737.
- H+ + NADPH + Maleylacetate => NADP + 3-Oxoadipate in the cytosol. 3-oxoadipate:NADP+ oxidoreductase (EC 1.3.1.32), encoded by k141_42_3164_1737.
- H+ + NADH + 5-Methylmaleylacetate => NAD + 2-Methyl-3-oxoadipate in the cytosol. maleylacetate reductase (EC 1.3.1.32), encoded by k141_42_3164_1737.

Subsystem: gamma-resorcylate degradation II